all_models_refined (auz107/DS_Lab): genome-scale metabolic model of Burkholderia cenocepacia
File all_models_refined.mat in the GitHub repository auz107/DS_Lab.

The model has 959 reactions, 834 metabolites and 0 genes. Metabolites by compartment: unstated 834.

Subsystems (reactions, genes):
- Reactions with no subsystem: 867, 0
- Exchange and demand reactions: 92, 0

Biomass reaction ! bcj_biomass: 22 Dihydrofolate + 11429 L-Methionine + 22 FAD + 10 Succinyl-CoA + 22 Folic acid + 13237 L-Asparagine + 481 clpn170cyc + 22 FMN + 4325 pg160 + 23386 L-Glutamate + 3374 dCTP + 1669 dATP + 14225 L-Lysine + 18374 L-Phenylalanine + 5493763 H2O + 3327 Putrescine + 15486 CTP + 39704 L-Valine + 286 clpn190cyc + 1201 clpn160 + 1030 pg190cyc + 15122 UTP + 915 Ornithine lipid (3-OH-14:0 2-OH-18:1) + 4673 L-Cysteine + 18020 pe160 + 22 Riboflavin + 1669 dTTP + 26830 L-Proline + 42620 Glycine + 4293 pe190cyc + 546 clpn161 + 8196 pe161 + 37291 L-Arginine + 22 Ubiquinone-8 + 22 Heme + 15419 Glycogen + 26723 L-Serine + 22 Tetrahydrofolate + 2523 peptido_EC + 22 Pyridoxal phosphate + 3374 dGTP + 1340 clpn181 + 69967 L-Alanine + 7221 pe170cyc + 12330 L-Tyrosine + 34 NADPH + 1733 pg170cyc + 915 Ornithine lipid (3-OH-16:0 2-OH-18:1) + 20100 pe181 + 29734 L-Aspartate + 17190 L-Glutamine + 11 NADP+ + 22637 L-Isoleucine + 5993763 ATP + 1967 pg161 + 815 BCJ_acolipa + 11965 L-Histidine + 7151 L-Tryptophan + 17 CoA + 674 Spermidine + 4824 pg181 + 28231 L-Threonine + 51607 L-Leucine + 179 NAD+ + 20296 GTP + 4 NADH => 5981000 ADP + 73754 Diphosphate + 5977673 Orthophosphate + 100000 Power + 5981000 H+